One subsystem of AGORA 1.03 Staphylococcus xylosus NJ, a genome-scale metabolic model of Staphylococcus xylosus NJ: 28 reactions and 30 genes.

- Acetyl-CoA + L-homoserine <=> O-Acetyl-L-homoserine + CoA in the cytosol. homoserine O-trans-acetylase (EC 2.3.1.31), encoded by 1262650.3.peg.1711.
- O-Acetyl-L-homoserine + Hydrogen sulfide => acetate + H+ + L-homocysteine in the cytosol. O-acetylhomoserine (thiol)-lyase (EC 2.5.1.49), encoded by 1262650.3.peg.1856.
- O-Acetyl-L-homoserine + Reduced thioredoxin + thiosulfate(2-) <=> acetate + H+ + L-homocysteine + Sulfite + Oxidized thioredoxin in the cytosol. O-Acetyl-L-homoserine acetate-lyase, encoded by 1262650.3.peg.1856.
- O-Acetyl-L-serine + Reduced thioredoxin + thiosulfate(2-) <=> acetate + L-cysteine + H+ + Sulfite + Oxidized thioredoxin in the cytosol. cysteine synthase (Thiosulfate), encoded by 1262650.3.peg.33.
- L-cysteine + H2O => Hydrogen sulfide + Ammonium + pyruvate in the cytosol. Cysteine Desulfhydrase (EC 4.4.1.1, 4.4.1.28, 4.4.1.8), encoded by ((g.31520.CDS.1547)) or ((g.31520.CDS.1967)).
- O-Acetyl-L-serine + Hydrogen sulfide => acetate + L-cysteine + H+ in the cytosol. cysteine synthase (EC 2.5.1.47, 2.5.1.65), encoded by 1262650.3.peg.33.
- O-Acetyl-L-homoserine + L-cysteine => acetate + L-cystathionine + H+ in the cytosol. O-Acetyl-L-homoserine succinate-lyase (adding cysteine) (EC 2.5.1.48), encoded by 1262650.3.peg.1634.
- L-cystathionine + H2O => 2-Oxobutanoate + L-cysteine + Ammonium in the cytosol. Cystathionine G-Lyase (EC 4.4.1.1), encoded by g.31520.CDS.1547.
- H2O + O-Succinyl-L-homoserine <=> 2-Oxobutanoate + H+ + Ammonium + Succinate in the cytosol. O-succinylhomoserine lyase (elimination), reversible (EC 2.5.1.48, 4.2.99.9, 4.3.1), encoded by g.31520.CDS.1688.
- L-cysteine + O-Succinyl-L-homoserine <=> L-cystathionine + H+ + Succinate in the cytosol. O-succinylhomoserine lyase reversible, encoded by 1262650.3.peg.1634.
- L-cystathionine + H2O => L-homocysteine + Ammonium + pyruvate in the cytosol. cystathionine b-lyase (EC 4.4.1.8), encoded by 1262650.3.peg.1635.
- S-Adenosyl-L-homocysteine + H2O <=> Adenosine + L-homocysteine in the cytosol. Adenosylhomocysteinase, encoded by g.31520.CDS.1791.
- L-homocysteine + L-serine => L-cystathionine + H2O in the cytosol. Cystathionine Beta-Synthase (EC 4.2.1.22), encoded by 1262650.3.peg.1855.
- S-Adenosyl-L-methionine + L-homocysteine => S-Adenosyl-L-homocysteine + H+ + L-methionine in the cytosol. homocysteine S-methyltransferase (EC 2.1.1, 2.1.1.10), encoded by 1262650.3.peg.991.
- 5 Methyltetrahydropteroyltri L glutamate + S-Adenosyl-L-homocysteine + H+ <=> S-Adenosyl-L-methionine + Tetrahydropteroyltri L glutamate in the cytosol. Methyltransferase, encoded by g.31520.CDS.1813.
- S-Adenosyl-L-homocysteine + H2O <=> Adenine + S-Ribosyl-L-homocysteine in the cytosol. S-adenosylhomocysteine nucleosidase reversible (EC 3.2.2.9), encoded by (g.31520.CDS.2246) and (g.31520.CDS.2246).
- S-Ribosyl-L-homocysteine => 4,5-dihydroxy-2,3-pentanedione + L-homocysteine in the cytosol. S-ribosylhomocysteine cleavage enzyme (EC 4.4.1.21), encoded by g.31520.CDS.101.
- L-homocysteine + S-Methyl-L-methionine => H+ + 2 L-methionine in the cytosol. Homocysteine Methyltransferase (EC 2.1.1.10), encoded by g.31520.CDS.212.
- ATP + H2O + L-methionine => S-Adenosyl-L-methionine + phosphate + Diphosphate in the cytosol. Methionine Adenosyltransferase (EC 2.5.1.6), encoded by g.31520.CDS.433.
- 5-Methyltetrahydrofolate + L-homocysteine => H+ + L-methionine + 5,6,7,8-Tetrahydrofolate in the cytosol. Methionine Synthase (EC 2.1.1.13), no gene assigned.
- 5 Methyltetrahydropteroyltri L glutamate + L-homocysteine => L-methionine + Tetrahydropteroyltri L glutamate in the cytosol. 5 methyltetrahydropteroyltriglutamate homocysteine S methyltransferase, encoded by 1262650.3.peg.1637.
- Hydrogen sulfide + O-Succinyl-L-homoserine => H+ + L-homocysteine + Succinate in the cytosol. O-succinylhomoserine lyase (H2S), irreversible (EC 2.5.1.-, 2.5.1.48), encoded by 1262650.3.peg.1634.
- 3 H2O + Hydrogen sulfide + 3 NADP+ <=> 5 H+ + 3 NADPH + Sulfite in the cytosol. sulfite reductase (NADPH2) (EC 1.8.1.2), encoded by (g.31520.CDS.1117) and (g.31520.CDS.1059 or g.31520.CDS.1244).
- 3-Mercaptolactate + NAD+ <=> H+ + 3-mercaptopyruvate + NADH in the cytosol. 3-Mercaptolactate:NAD+ Oxidoreductase, encoded by g.31520.CDS.1988 or g.31520.CDS.233.
- hydrogen cyanide + 3-mercaptopyruvate => H+ + pyruvate + thiocyanate in the cytosol. 3-Mercaptopyruvate Sulfurtransferase (EC 2.8.1.2), encoded by g.31520.CDS.1493 or g.31520.CDS.1334.
- Phosphoadenosine phosphosulfate + Reduced thioredoxin => 2 H+ + adenosine 3,5-bismonophosphate(4-) + Sulfite + Oxidized thioredoxin in the cytosol. RE3009C, encoded by (g.31520.CDS.1186) and (g.31520.CDS.1186).
- Acetyl-CoA + L-serine => O-Acetyl-L-serine + CoA in the cytosol. Serine acetyltransferase (EC 2.3.1.30), encoded by 1262650.3.peg.1071.
- L-serine => Ammonium + pyruvate in the cytosol. L-Serine Ammonia-Lyase Ec:4.3.1.17, encoded by (g.31520.CDS.2395 or g.31520.CDS.1761) and (g.31520.CDS.2630 or g.31520.CDS.1358).

Genes: g.31520.CDS.1813, g.31520.CDS.1791, g.31520.CDS.2246, 1262650.3.peg.1856, g.31520.CDS.1547, g.31520.CDS.1967, 1262650.3.peg.33, 1262650.3.peg.1635, 1262650.3.peg.1855, 1262650.3.peg.991, g.31520.CDS.212, 1262650.3.peg.1711, g.31520.CDS.1988, g.31520.CDS.233, g.31520.CDS.1493, g.31520.CDS.1334, g.31520.CDS.433, 1262650.3.peg.1634, 1262650.3.peg.1637, g.31520.CDS.1186, g.31520.CDS.101, 1262650.3.peg.1071, g.31520.CDS.1688, g.31520.CDS.1117, g.31520.CDS.1059, g.31520.CDS.1244, g.31520.CDS.2395, g.31520.CDS.1761, g.31520.CDS.2630, g.31520.CDS.1358

Subsystem: Methionine and cysteine metabolism